AGORA2 Streptococcus sanguinis SK150: Glutamate metabolism
Organism: Streptococcus sanguinis SK150
8 reactions and 9 genes.

- D-Glutamate <=> 5-Oxo-D-proline + H2O in the cytosol. D-Glutamate hydro-lyase (cyclizing), encoded by WP_002909389.1 or HMPREF9383_RS06020.
- D-Glutamate <=> L-glutamate in the cytosol. glutamate racemase (EC 5.1.1.3), encoded by 888811.3.731.peg.
- 2-Oxoglutarate + L-alanine <=> L-glutamate + Pyruvate in the cytosol. L-Alanine Transaminase (EC 2.6.1.2), encoded by 888811.3.1871.peg.
- ATP + L-glutamate + H+ <=> ADP + L-Glutamyl 1-phosphate in the cytosol. ATP:L-glutamate 1-phosphotransferase, encoded by HMPREF9383_RS00665 or WP_002910741.1.
- ATP + L-glutamate + Ammonium => ADP + L-glutamine + H+ + phosphate in the cytosol. Glutamine Synthetase (EC 6.3.1.2), encoded by 888811.3.2123_18.peg.
- 2 L-glutamate + NADP+ <=> 2-Oxoglutarate + L-glutamine + H+ + NADPH in the cytosol. L-Glutamate:NADP+ oxidoreductase (transaminating) (EC 1.4.1.13), encoded by unknown gene and HMPREF9383_RS07280.
- L-glutamate + H2O + NADP+ <=> 2-Oxoglutarate + H+ + NADPH + Ammonium in the cytosol. glutamate dehydrogenase (NADP) (EC 1.4.1.4), encoded by 888811.3.2063_8.peg.
- 1-Pyrroline-5-carboxylate + 2 H2O + NAD+ => L-glutamate + H+ + NADH in the cytosol. 1-pyrroline-5-carboxylate dehydrogenase (EC 1.5.1.12), no gene assigned.